A KEGG organism pathway
Organism: Helicobacter pylori BM012A (Prokaryotes > Bacteria > Campylobacterota > Helicobacter)
The steps and any description are KEGG's general ones. This genome's genes are matched to them by orthology.

Interactions and regulation (reference wiring, genes placed by orthology):
Key: -> activation, -| inhibition, => induced expression, =| repressed expression, --- binding, -+- dissociation, ..> indirect effect, -/- lost interaction, ... state change.
U063_0425 [mcp]/U063_0442 [mcp]/U063_0446 [mcp] -> the complex of U063_1375 [cheW] + U063_1374 [cheA]
U063_1374 [cheA] -> U063_1272 [cheY]; U063_0022 [cheV]/U063_0920 [cheV]/U063_1373 [cheV] (phosphorylation)
U063_1272 [cheY] ..> the complex of U063_0889 [fliN]/U063_1234 [fliN] + U063_1235 [fliM] + U063_1302 [fliG]
the complex of U063_0889 [fliN]/U063_1234 [fliN] + U063_1235 [fliM] + U063_1302 [fliG] ..> the complex of U063_1119 [motA] + U063_1120 [motB]
U063_0889 [fliN]/U063_1234 [fliN] -| U063_1272 [cheY] (dephosphorylation)
Dipeptide -> U063_0638 [dppA]

Genes:
U063_0425: methyl-accepting chemotaxis protein [K03406]
U063_0442: methyl-accepting chemotaxis protein [K03406]
U063_0446: methyl-accepting chemotaxis protein [K03406]
U063_0638: Dipeptide-binding ABC transporter, periplasmic substrate-binding component [K12368]
U063_1374: Signal transduction histidine kinase CheA [K03407; EC 2.7.13.3]
U063_1375: Positive regulator of CheA protein activity CheW [K03408]
U063_1272: Chemotaxis regulator [K03413]
U063_0022: Chemotaxis protein CheV [K03415]
U063_0920: Chemotaxis protein CheV [K03415]
U063_1373: Chemotaxis protein CheV [K03415]
U063_1302: Flagellar motor switch protein FliG [K02410]
U063_1235: Flagellar motor switch protein FliM [K02416]
U063_0889: Flagellar motor switch protein FliN [K02417]
U063_1234: Flagellar motor switch protein FliN [K02417]
U063_1119: Flagellar motor rotation protein MotA [K02556]
U063_1120: Flagellar motor rotation protein MotB [K02557]

This pathway is Bacterial chemotaxis - Helicobacter pylori BM012A.
KEGG pathway heb02030
Class: Cellular Processes > Cell motility
